A KEGG organism pathway
Organism: Xylella fastidiosa subsp. fastidiosa GB514 (Prokaryotes > Bacteria > other Gammaproteobacteria > Xylella)
The steps and any description are KEGG's general ones. This genome's genes are matched to them by orthology.

## Interactions and regulation (reference wiring, genes placed by orthology)
  XFLM_06485 [ACSL] is linked to XFLM_07425 [rpfC] via cis-11-Methyl-2-dodecenoic acid.
  XFLM_07425 [rpfC] activates XFLM_07420 [rpfG] by phosphorylation.
  XFLM_07430 [rpfF] is linked to XFLM_07425 [rpfC] via cis-11-Methyl-2-dodecenoic acid.
  XFLM_09370 [crp] induces expression of XFLM_03705 [zur].

## Genes
  hfq (XFLM_05590): RNA-binding protein Hfq [K03666]
  XFLM_06140: anthranilate synthase component I [K01657; EC 4.1.3.27]
  XFLM_10100: anthranilate synthase component I [K01657; EC 4.1.3.27]
  XFLM_06145: anthranilate synthase component II [K01658; EC 4.1.3.27]
  XFLM_10095: anthranilate synthase component II [K01658; EC 4.1.3.27]
  XFLM_05320: phospho-2-dehydro-3-deoxyheptonate aldolase [K01626; EC 2.5.1.54]
  XFLM_00850: conjugal transfer protein [K07344]
  XFLM_07430: enoyl-CoA hydratase [K13816]
  XFLM_06485: putative long-chain fatty acyl CoA ligase [K01897; EC 6.2.1.3]
  XFLM_07425: multi-sensor hybrid histidine kinase [K10715; EC 2.7.13.3]
  XFLM_07420: response regulator receiver modulated metal dependent phosphohydrolase [K13815]
  XFLM_09370: cAMP-regulatory protein [K10914]
  XFLM_03705: ferric uptake regulator family protein [K09823]
  XFLM_09735: GTP cyclohydrolase [K01497; EC 3.5.4.25]
  XFLM_03095: riboflavin biosynthesis protein RibD [K11752; EC 3.5.4.26, 1.1.1.193]
  secE (XFLM_04545): preprotein translocase subunit SecE [K03073]
  secG (XFLM_06585): preprotein translocase subunit SecG [K03075]
  secY (XFLM_07700): preprotein translocase subunit SecY [K03076]
  yajC (XFLM_06195): preprotein translocase subunit YajC [K03210]
  XFLM_03745: preprotein translocase subunit SecA [K03070; EC 7.4.2.8]
  XFLM_10135: signal recognition particle-docking protein FtsY [K03110]
  XFLM_11095: preprotein translocase subunit SecB [K03071]
  XFLM_05520: signal recognition particle protein [K03106; EC 3.6.5.4]

## Compounds on the reference map, across all species
Oxygen; Orthophosphate; Sulfate; Succinate semialdehyde; 4-Aminobutanoate; L-Noradrenaline; L-Adrenaline; L-Fucose; N-Butyryl-L-homoserine lactone; N-(3-Oxooctanoyl)homoserine lactone; N-Heptanoylhomoserine lactone; N-(3-Hydroxy-7-cis-tetradecenoyl)homoserine lactone; 2-Heptyl-3-hydroxy-quinolone; AI-2; 3',5'-Cyclic diGMP; CAI-1; N-Acyl-L-homoserine lactone; cis-11-Methyl-2-dodecenoic acid; 2-Heptyl-4(1H)-quinolone; N-(4-Coumaroyl)-L-homoserine lactone; (4S)-4-Hydroxy-5-phosphooxypentane-2,3-dione; N-(3-Hydroxybutanoyl)-L-homoserine lactone; N-Hexanoyl-L-homoserine lactone; N-(3-Oxohexanoyl)-L-homoserine lactone; N-Octanoyl-L-homoserine lactone; N-3-Hydroxyoctanoyl-L-homoserine lactone; N-3-Oxo-dodecanoyl-L-homoserine lactone; cis-2-Dodecenoic acid; AIP-1; CSP; CSP; Blp; SHP2; SHP3; cCF10; iCF10; cAD1; iAD1; ComX pheromone; PhrA pentapeptide; PhrC pentapeptide; PhrE pentapeptide; PhrF pentapeptide; PhrG pentapeptide; PhrH pentapeptide; PhrK pentapeptide; NprX peptide; PapR peptide; AIP-2; AIP-3; AIP-4; AgrD peptide; AgrD1 peptide; GBAP; R-THMF

Name of this pathway: Quorum sensing - Xylella fastidiosa subsp. fastidiosa GB514
KEGG pathway xff02024
Class: Cellular Processes > Cellular community - prokaryotes

Quorum sensing (QS) is a regulatory system that allows bacteria to share information about cell density and adjust gene expression accordingly. All QS bacteria produce and release chemical signal molecules called autoinducers (AIs) that increase in concentration as a function of cell density. The most commonly studied AIs belong to one of the following three categories: acylated homoserine lactones, also referred to as AI-1, used by Gram-negative bacteria; peptide signals, used by Gram-positive bacteria; and AI-2, used by both Gram-negative and Gram-positive bacteria. QS can be divided into at least 4 steps: production of AIs by the bacterial cell; release of AIs, either actively or passively, into the surrounding environment; recognition of AIs by specific receptors; and leading to changes in gene regulation once they exceed a threshold concentration. The processes controlled by QS include virulence, competence, conjugation, antibiotic production, motility, sporulation, and biofilm formation.

## Related pathways
  Flagellar assembly
